AGORA2 Helicobacter pylori GAM265BSii: Galactose metabolism
Organism: Helicobacter pylori GAM265BSii
3 reactions and 7 genes.
Reactions are grouped by the subsystem they have in other AGORA2 strains.

reaction | equation | compartment | EC | gene rule | PMID
2-dehydro-3-deoxy-6-phosphogalactonate aldolase | 2-Dehydro-3-deoxy-D-galactonate 6-phosphate <=> Glyceraldehyde 3-phosphate + Pyruvate | cytoplasm | 4.1.2.21 | WP_001958755.1 or WP_025452761.1 or HMPREF1421_RS0102035 or HMPREF1421_RS10185 | -
UTP-Glucose-1-Phosphate Uridylyltransferase | D-Glucose 1-phosphate + proton + UTP <=> Diphosphate + UDPglucose | cytoplasm | 2.7.7.9 | WP_000591518.1 or HMPREF1421_RS07580 | -
UDPglucose 4-Epimerase | UDPglucose <=> UDP-D-galactose(2-) | cytoplasm | 5.1.3.2 | HMPREF1421_RS03415 | -